The Consensus Genome-Scale Metabolic Model of Yeast (hongzhonglu/digital_cell_course): Transport [c, n]
Organism: Saccharomyces cerevisiae S288C
49 reactions.

1. 1D-myo-inositol 1,3,4,5,6-pentakisphosphate diffusion (r_1560)
   myo-inositol 1,3,4,5,6-pentakisphosphate [cytoplasm] <-> myo-inositol 1,3,4,5,6-pentakisphosphate [nucleus]
   MetaNetX MNXR125284

2. 2-oxoglutarate transport (r_1587)
   2-oxoglutarate [cytoplasm] <-> 2-oxoglutarate [nucleus]
   MetaNetX MNXR95663

3. acetate transport (r_1635)
   acetate [cytoplasm] <-> acetate [nucleus]
   MetaNetX MNXR95431

4. acetyl-CoA transport (r_1637)
   acetyl-CoA [cytoplasm] <-> acetyl-CoA [nucleus]
   MetaNetX MNXR95223

5. ADP transport (r_1644)
   ADP [cytoplasm] <-> ADP [nucleus]
   MetaNetX MNXR95484

6. AMP transport (r_1656)
   AMP [nucleus] <-> AMP [cytoplasm]
   MetaNetX MNXR95830

7. ATP diffusion (r_1660)
   ATP [cytoplasm] <-> ATP [nucleus]
   MetaNetX MNXR96140

8. bicarbonate transport (r_1669)
   bicarbonate [cytoplasm] <-> bicarbonate [nucleus]
   MetaNetX MNXR100484

9. CDP transport (r_1675)
   CDP [cytoplasm] <-> CDP [nucleus]
   MetaNetX MNXR96562

10. CO2 transport (r_1694)
   CO2 [nucleus] <-> CO2 [cytoplasm]
   MetaNetX MNXR96810

11. coenzyme A transport (r_1699)
   CoA [cytoplasm] <-> CoA [nucleus]
   MetaNetX MNXR96815

12. dADP transport (r_1720)
   dADP [cytoplasm] <-> dADP [nucleus]
   MetaNetX MNXR97082

13. dCDP transport (r_1721)
   dCDP [cytoplasm] <-> dCDP [nucleus]
   MetaNetX MNXR97182

14. deamino-NAD+ diffusion (r_1726)
   deamido-NAD(+) [cytoplasm] <-> deamido-NAD(+) [nucleus]
   MetaNetX MNXR97625

15. dGDP transport (r_1737)
   dGDP [cytoplasm] <-> dGDP [nucleus]
   MetaNetX MNXR97314

16. dUDP diffusion (r_1751)
   dUDP [cytoplasm] <-> dUDP [nucleus]
   MetaNetX MNXR97812

17. dUMP transport (r_1752)
   dUMP [cytoplasm] <-> dUMP [nucleus]
   MetaNetX MNXR97813

18. GDP transport (r_1802)
   GDP [cytoplasm] <-> GDP [nucleus]
   MetaNetX MNXR100096

19. H+ diffusion (r_1829)
   H+ [cytoplasm] <-> H+ [nucleus]
   MetaNetX MNXR100765

20. hydrogen peroxide transport (r_1839)
   hydrogen peroxide [cytoplasm] <-> hydrogen peroxide [nucleus]
   MetaNetX MNXR98640

21. inositol hexakisphosphate transport (r_1849)
   myo-inositol hexakisphosphate [cytoplasm] <-> myo-inositol hexakisphosphate [nucleus]
   MetaNetX MNXR101585

22. L-glutamate transport (r_1890)
   L-glutamate [cytoplasm] <-> L-glutamate [nucleus]
   MetaNetX MNXR100301

23. L-glutamine transport (r_1892)
   L-glutamine [cytoplasm] <-> L-glutamine [nucleus]
   MetaNetX MNXR100259

24. nicotinamide diffusion (r_1966)
   nicotinamide [cytoplasm] <-> nicotinamide [nucleus]
   MetaNetX MNXR101918

25. NMN transport (r_1970)
   NMN [cytoplasm] <-> NMN [nucleus]
   MetaNetX MNXR101972

26. UMP transport (r_2089)
   UMP [cytoplasm] <-> UMP [nucleus]
   MetaNetX MNXR105127

27. water diffusion (r_2097)
   H2O [cytoplasm] <-> H2O [nucleus]
   MetaNetX MNXR98641

28. 1-phosphatidyl-1D-myo-inositol 4,5-bisphosphate (1-16:0, 2-16:1) transport, nucleus-cytoplasm (r_3632)
   1-phosphatidyl-1D-myo-inositol 4,5-bisphosphate (1-16:0, 2-16:1) [nucleus] <-> 1-phosphatidyl-1D-myo-inositol 4,5-bisphosphate (1-16:0, 2-16:1) [cytoplasm]

29. 1-phosphatidyl-1D-myo-inositol 4,5-bisphosphate (1-16:1, 2-16:1) transport, nucleus-cytoplasm (r_3633)
   1-phosphatidyl-1D-myo-inositol 4,5-bisphosphate (1-16:1, 2-16:1) [nucleus] <-> 1-phosphatidyl-1D-myo-inositol 4,5-bisphosphate (1-16:1, 2-16:1) [cytoplasm]

30. 1-phosphatidyl-1D-myo-inositol 4,5-bisphosphate (1-18:0, 2-16:1) transport, nucleus-cytoplasm (r_3634)
   1-phosphatidyl-1D-myo-inositol 4,5-bisphosphate (1-18:0, 2-16:1) [nucleus] <-> 1-phosphatidyl-1D-myo-inositol 4,5-bisphosphate (1-18:0, 2-16:1) [cytoplasm]

31. 1-phosphatidyl-1D-myo-inositol 4,5-bisphosphate (1-18:1, 2-16:1) transport, nucleus-cytoplasm (r_3635)
   1-phosphatidyl-1D-myo-inositol 4,5-bisphosphate (1-18:1, 2-16:1) [nucleus] <-> 1-phosphatidyl-1D-myo-inositol 4,5-bisphosphate (1-18:1, 2-16:1) [cytoplasm]

32. 1-phosphatidyl-1D-myo-inositol 4,5-bisphosphate (1-16:0, 2-18:1) transport, nucleus-cytoplasm (r_3636)
   1-phosphatidyl-1D-myo-inositol 4,5-bisphosphate (1-16:0, 2-18:1) [nucleus] <-> 1-phosphatidyl-1D-myo-inositol 4,5-bisphosphate (1-16:0, 2-18:1) [cytoplasm]

33. 1-phosphatidyl-1D-myo-inositol 4,5-bisphosphate (1-16:1, 2-18:1) transport, nucleus-cytoplasm (r_3637)
   1-phosphatidyl-1D-myo-inositol 4,5-bisphosphate (1-16:1, 2-18:1) [nucleus] <-> 1-phosphatidyl-1D-myo-inositol 4,5-bisphosphate (1-16:1, 2-18:1) [cytoplasm]

34. 1-phosphatidyl-1D-myo-inositol 4,5-bisphosphate (1-18:0, 2-18:1) transport, nucleus-cytoplasm (r_3638)
   1-phosphatidyl-1D-myo-inositol 4,5-bisphosphate (1-18:0, 2-18:1) [nucleus] <-> 1-phosphatidyl-1D-myo-inositol 4,5-bisphosphate (1-18:0, 2-18:1) [cytoplasm]

35. 1-phosphatidyl-1D-myo-inositol 4,5-bisphosphate (1-18:1, 2-18:1) transport, nucleus-cytoplasm (r_3639)
   1-phosphatidyl-1D-myo-inositol 4,5-bisphosphate (1-18:1, 2-18:1) [nucleus] <-> 1-phosphatidyl-1D-myo-inositol 4,5-bisphosphate (1-18:1, 2-18:1) [cytoplasm]

36. diglyceride (1-16:0, 2-16:1) transport, nucleus-cytoplasm (r_3640)
   diglyceride (1-16:0, 2-16:1) [nucleus] <-> diglyceride (1-16:0, 2-16:1) [cytoplasm]

37. diglyceride (1-16:1, 2-16:1) transport, nucleus-cytoplasm (r_3641)
   diglyceride (1-16:1, 2-16:1) [nucleus] <-> diglyceride (1-16:1, 2-16:1) [cytoplasm]

38. diglyceride (1-18:0, 2-16:1) transport, nucleus-cytoplasm (r_3642)
   diglyceride (1-18:0, 2-16:1) [nucleus] <-> diglyceride (1-18:0, 2-16:1) [cytoplasm]

39. diglyceride (1-18:1, 2-16:1) transport, nucleus-cytoplasm (r_3643)
   diglyceride (1-18:1, 2-16:1) [nucleus] <-> diglyceride (1-18:1, 2-16:1) [cytoplasm]

40. diglyceride (1-16:0, 2-18:1) transport, nucleus-cytoplasm (r_3644)
   diglyceride (1-16:0, 2-18:1) [nucleus] <-> diglyceride (1-16:0, 2-18:1) [cytoplasm]

41. diglyceride (1-16:1, 2-18:1) transport, nucleus-cytoplasm (r_3645)
   diglyceride (1-16:1, 2-18:1) [nucleus] <-> diglyceride (1-16:1, 2-18:1) [cytoplasm]

42. diglyceride (1-18:0, 2-18:1) transport, nucleus-cytoplasm (r_3646)
   diglyceride (1-18:0, 2-18:1) [nucleus] <-> diglyceride (1-18:0, 2-18:1) [cytoplasm]

43. diglyceride (1-18:1, 2-18:1) transport, nucleus-cytoplasm (r_3647)
   diglyceride (1-18:1, 2-18:1) [nucleus] <-> diglyceride (1-18:1, 2-18:1) [cytoplasm]

44. ADP-ribose transport (r_4603)
   ADP-ribose [cytoplasm] <-> ADP-ribose [nucleus]
   MetaNetX MNXR95481
   Note: added after Gapfilling (PR #185); unknown transporter

45. UDP transport (r_4610)
   UDP [cytoplasm] <-> UDP [nucleus]
   MetaNetX MNXR105076
   Note: added after Gapfilling (PR #185); unknown transporter

46. TRX1 disulphide transport (r_4612)
   TRX1 disulphide [cytoplasm] <-> TRX1 disulphide [nucleus]
   MetaNetX MNXR104921
   Note: added after Gapfilling (PR #185); seed:rxn13406; unknown transporter

47. (R)-acetoin transport (r_4614)
   (R)-acetoin [cytoplasm] + H+ [cytoplasm] <-> H+ [nucleus] + (R)-acetoin [nucleus]
   MetaNetX MNXR95426
   Note: added after Gapfilling (PR #185); unknown transporter

48. S-adenosyl-L-methionine transport (r_4617)
   S-adenosyl-L-methionine [cytoplasm] <-> S-adenosyl-L-methionine [nucleus]
   MetaNetX MNXR95809
   Note: added after Gapfilling (PR #185); seed:rxn09784;unknown transporter

49. polyphosphate transport, c-n (r_4746)
   H+ [cytoplasm] + polyphosphate [cytoplasm] <-> H+ [nucleus] + polyphosphate [nucleus]
   Note: Volatile esters and polyphosphate curation (PR #337)